One subsystem of ScoHomology (Salb-GEM), a genome-scale metabolic model of Streptomyces albus J1074: 4 reactions and 21 genes.
The model file names no subsystems; reactions are grouped by the subsystem or pathway that their identifiers have in BiGG, VMH, KEGG or MetaCyc, so a group may be only a fragment of its pathway.

1. alpha-aminoadipate aminotransferase;L-2-aminoadipate aminotransferase;2-aminoadipate-2-oxoglutarate aminotransferase, EC 2.6.1.39
   L-2-aminoadipate + 2-Oxoglutarate <=> 2-Oxoadipate + L-Glutamate  (cytoplasm)
   Genes: AGI89877.1 or AGI91736.1
   Note: Included by getModelFromHomology

2. 2-Oxoadipate:lipoamde 2-oxidoreductase(decarboxylating and acceptor-succinylating), EC 1.2.4.2, 1.8.1.4, 2.3.1.61
   2-Oxoadipate + Coenzyme A + Nicotinamide adenine dinucleotide => CO2 + Glutaryl-CoA + Nicotinamide adenine dinucleotide - reduced  (cytoplasm)
   Genes: (AGI87911.1 and AGI91023.1 and AGI91982.1) or (AGI87911.1 and AGI91023.1 and AGI87079.1) or AGI91024.1 or (AGI87911.1 and AGI91023.1 and AGI87079.1) or AGI91024.1 or (AGI87911.1 and AGI91023.1 and AGI91982.1) or (AGI87911.1 and AGI91023.1 and AGI87079.1) or AGI91024.1 or (AGI87911.1 and AGI91023.1 and AGI87079.1) or AGI91024.1
   Note: Included by getModelFromHomology

3. glutaryl-CoA dehydrogenase (citosol), EC 1.3.8.6
   Flavin adenine dinucleotide oxidized + Glutaryl-CoA + H+ <=> Crotonoyl-CoA + CO2 + Flavin adenine dinucleotide reduced  (cytoplasm)
   Genes: AGI86626.1 or AGI90893.1
   Note: Included by getModelFromHomology

4. glutarate-semialdehyde:NAD+ oxidoreductase, EC 1.2.1.20
   H2O + Nicotinamide adenine dinucleotide + 5-Oxopentanoate => Glutarate + 2 H+ + Nicotinamide adenine dinucleotide - reduced  (cytoplasm)
   Genes: AGI86710.1 or AGI87874.1 or AGI90985.1 or AGI86766.1 or AGI87572.1 or AGI87579.1 or AGI90216.1 or AGI90342.1 or AGI91536.1 or AGI87572.1 or AGI91536.1 or AGI89760.1 or AGI90152.1 or AGI90216.1 or AGI86766.1 or AGI87572.1 or AGI87579.1 or AGI90342.1 or AGI91536.1 or AGI87560.1 or AGI90216.1 or AGI87572.1 or AGI91536.1
   Note: Included by getModelFromHomology

Genes: AGI87911.1, AGI91023.1, AGI91982.1, AGI87079.1, AGI91024.1, AGI89877.1, AGI91736.1, AGI86626.1, AGI90893.1, AGI86710.1, AGI87874.1, AGI90985.1, AGI86766.1, AGI87572.1, AGI87579.1, AGI90216.1, AGI90342.1, AGI91536.1, AGI89760.1, AGI90152.1, AGI87560.1

Subsystem: Lysine metabolism